Cardiolipin Biosynthesis CL(20:5(5Z,8Z,11Z,14Z,17Z)/14:0/14:0/18:2(9Z,12Z)) (SMP0229360)

Organism: Homo sapiens
Category: Metabolite Pathway / Metabolic

Description:
Cardiolipin (CL) is an important component of the inner mitochondrial membrane where it constitutes about 20% of the total lipid composition. It is essential for the optimal function of numerous enzymes that are involved in mitochondrial energy metabolism (Wikipedia). Cardiolipin biosynthesis occurs mainly in the mitochondria, but there also exists an alternative synthesis route for CDP-diacylglycerol that takes place in the endoplasmic reticulum. This second route may supplement this pathway. All membrane-localized enzymes are coloured dark green in the image. First, dihydroxyacetone phosphate (or glycerone phosphate) from glycolysis is used by the cytosolic enzyme glycerol-3-phosphate dehydrogenase [NAD(+)] to synthesize sn-glycerol 3-phosphate. Second, the mitochondrial outer membrane enzyme glycerol-3-phosphate acyltransferase esterifies an acyl-group to the sn-1 position of sn-glycerol 3-phosphate to form 1-acyl-sn-glycerol 3-phosphate (lysophosphatidic acid or LPA). Third, the enzyme 1-acyl-sn-glycerol-3-phosphate acyltransferase converts LPA into phosphatidic acid (PA or 1,2-diacyl-sn-glycerol 3-phosphate) by esterifying an acyl-group to the sn-2 position of the glycerol backbone. PA is then transferred to the inner mitochondrial membrane to continue cardiolipin synthesis. Fourth, magnesium-dependent phosphatidate cytidylyltransferase catalyzes the conversion of PA into CDP-diacylglycerol. Fifth, CDP-diacylglycerol--glycerol-3-phosphate 3-phosphatidyltransferase synthesizes phosphatidylglycerophosphate (PGP). Sixth, phosphatidylglycerophosphatase and protein-tyrosine phosphatase dephosphorylates PGP to form phosphatidylglycerol (PG). Last, cardiolipin synthase catalyzes the synthesis of cardiolipin by transferring a phosphatidyl group from a second CDP-diacylglycerol to PG. It requires a divalent metal cation cofactor.

Proteins:
Glycerol-3-phosphate dehydrogenase [NAD(+)], cytoplasmic (GPD1, P21695); 1-Acyl-sn-glycerol-3-phosphate acyltransferase epsilon (AGPAT5, Q9NUQ2); Phosphatidate cytidylyltransferase 2 (CDS2, O95674); CDP-diacylglycerol--glycerol-3-phosphate 3-phosphatidyltransferase, mitochondrial (PGS1, Q32NB8); Phosphatidylglycerophosphatase and protein-tyrosine phosphatase 1 (PTPMT1, Q8WUK0); Cardiolipin synthase (CRLS1, Q9UJA2); Glycerol-3-phosphate acyltransferase

Genes in the diagram:
GPAM

Metabolites:
CDP-DG(14:0/18:2(9Z,12Z)); Coenzyme A; Cytidine monophosphate; Cytidine triphosphate; Dihydroxyacetone phosphate; Eicosapentaenoyl-CoA; Glycerol 3-phosphate; Hydrogen Ion; LysoPA(20:5(5Z,8Z,11Z,14Z,17Z)/0:0); NAD; NADH; PA(20:5(5Z,8Z,11Z,14Z,17Z)/14:0); PG(16:0/16:0); Phosphate; Pyrophosphate; Tetradecanoyl-CoA ; Water

Reactions among these elements:
1. Dihydroxyacetone phosphate + NADH => Glycerol 3-phosphate + NAD; catalysed by Glycerol-3-phosphate dehydrogenase [NAD(+)], cytoplasmic (GPD1)
2. Eicosapentaenoyl-CoA + Glycerol 3-phosphate => Coenzyme A + LysoPA(20:5(5Z,8Z,11Z,14Z,17Z)/0:0); catalysed by Glycerol-3-phosphate acyltransferase (GPAM)

References:
PMID 16678169, PMID 21173190, PMID 22409430, PMID 18238778, PMID 16460752, PMID 24549054, PMID 7772607, PMID 14702039, PMID 17974005